One subsystem of Clostridioides_difficile_630_SEED_model (csbl/Jenior_CdifficileGENRE_2021), a genome-scale metabolic model of Clostridioides difficile 630: 3 reactions.
The model file names no subsystems; reactions are grouped by the subsystem or pathway that their identifiers have in BiGG, VMH, KEGG or MetaCyc, so a group may be only a fragment of its pathway.

1. 1 Aminopropan 2 ol NAD plus oxidoreductase, EC 1.1.1.75
   1-Aminopropan-2-ol + NAD → H+ + Aminoacetone + NADH  (cytosol_0)
   Genes: unknown gene

2. Aminoacetone:oxygen oxidoreductase(deaminating)(flavin-containing), EC 1.4.3.21, 1.4.3.4
   Aminoacetone + H2O + O2 → 2-Oxopropanal + NH3 + H2O2  (cytosol_0)
   Genes: unknown gene

3. 5,10-Methylenetetrahydrofolate:glycine hydroxymethyltransferase, EC 2.1.2.1
   Tetrahydrofolate + L-Serine → H2O + Glycine + 5-10-Methylenetetrahydrofolate  (cytosol_0)
   Genes: unknown gene

Subsystem: Glycine, serine and threonine metabolism